L-arginine degradation IX (arginine:pyruvate transaminase pathway) in an organism or community that the file does not name
Subsystem of akk_GCF_018847015.1 (Zhangjyfree/fast-mic-manuscript), a genome-scale metabolic model of an organism or community that the file does not name. It holds 3 reactions and 2 genes.

1. 4-Guanidinobutanoate amidinohydrolase (rxn01462_c0), EC 3.5.3.7
   H2O + 4-Guanidinobutanoate → GABA + Urea  (cytosol)

2. L-arginine:pyruvate aminotransferase (rxn11731_c0), EC 2.6.1.84
   Pyruvate + L-Arginine ⇌ L-Alanine + 2-Oxo-5-guanidinopentanoate  (cytosol)
   Genes: NZ_CP072018_1_154 or NZ_CP072018_1_2509

3. L-Arginine pyruvate transaminase (rxn12670_c0), EC 2.6.1.84
   Pyruvate + L-Arginine ⇌ L-Alanine + 2-Oxoarginine  (cytosol)
   Genes: NZ_CP072018_1_154 or NZ_CP072018_1_2509

Genes: NZ_CP072018_1_154, NZ_CP072018_1_2509